Histidine metabolism - Vibrio sp. MA40-2
KEGG pathway via00340
Organism: Vibrio sp. MA40-2
Genes are placed on KEGG's reference pathway by orthology. The organism may not use every step.
Only part of this genome's gene assignments is listed here.
Class: Metabolism > Amino acid metabolism

Reactions:
- D-erythro-1-(Imidazol-4-yl)glycerol 3-phosphate => 3-(Imidazol-4-yl)-2-oxopropyl phosphate. D-erythro-1-(Imidazol-4-yl)glycerol 3-phosphate <=> 3-(Imidazol-4-yl)-2-oxopropyl phosphate + H2O (R03457, EC 4.2.1.19). Catalysed by imidazoleglycerol-phosphate dehydratase / histidinol-phosphatase: hisB (ACLKML_16730).
- 3-(Imidazol-4-yl)-2-oxopropyl phosphate <=> L-Histidinol phosphate. L-Histidinol phosphate + 2-Oxoglutarate <=> 3-(Imidazol-4-yl)-2-oxopropyl phosphate + L-Glutamate (R03243, EC 2.6.1.9). Catalysed by histidinol-phosphate aminotransferase: hisC (ACLKML_16725).
- L-Histidinol phosphate => L-Histidinol. L-Histidinol phosphate + H2O <=> L-Histidinol + Orthophosphate (R03013, EC 3.1.3.15). Catalysed by imidazoleglycerol-phosphate dehydratase / histidinol-phosphatase: hisB.
